Metabolic pathways - Pseudoalteromonas rubra (part 6 of 8)
KEGG pathway prr01100
Organism: Pseudoalteromonas rubra (Prokaryotes > Bacteria > other Gammaproteobacteria > Pseudoalteromonas)
The steps and any description are KEGG's general ones. This genome's genes are matched to them by orthology.

[Further reactions]
L-Serine <=> Pyruvate. L-Serine <=> Pyruvate + Ammonia (R00220, EC 4.3.1.17, 4.3.1.19). Catalysed by L-serine dehydratase: AT705_04915; threonine dehydratase: AT705_10545.
8-Amino-7-(carboxyamino)nonanoate <=> Dethiobiotin. 8-Amino-7-(carboxyamino)nonanoate + ATP <=> Dethiobiotin + ADP + Orthophosphate (R12934, EC 6.3.3.3). Catalysed by dethiobiotin synthetase: bioD.
dTDP-glucose <=> dTDP-4-oxo-6-deoxy-D-glucose. dTDP-glucose <=> dTDP-4-oxo-6-deoxy-D-glucose + H2O (R06513, EC 4.2.1.46). Catalysed by dTDP-glucose 4,6-dehydratase: AT705_18660.
1D-myo-Inositol 3-phosphate <=> myo-Inositol. 1D-myo-Inositol 3-phosphate + H2O <=> myo-Inositol + Orthophosphate (R01187, EC 3.1.3.25). Catalysed by myo-inositol-1(or 4)-monophosphatase: AT705_08690.
N-Acetylputrescine <=> N4-Acetylaminobutanal. N-Acetylputrescine + H2O + Oxygen <=> N4-Acetylaminobutanal + Ammonia + Hydrogen peroxide (R04025, EC 1.4.3.4). Catalysed by monoamine oxidase: AT705_03605, AT705_04370.
gamma-L-Glutamylputrescine <=> gamma-Glutamyl-gamma-aminobutyraldehyde. gamma-L-Glutamylputrescine + H2O + Oxygen <=> gamma-Glutamyl-gamma-aminobutyraldehyde + Ammonia + Hydrogen peroxide (R07415, EC 1.4.3.-). Catalysed by gamma-glutamylputrescine oxidase: AT705_23085.
(S)-Malate <=> Pyruvate + CO2. (S)-Malate + NADP+ <=> Pyruvate + CO2 + NADPH + H+ (R00216, EC 1.1.1.40). Catalysed by malate dehydrogenase (oxaloacetate-decarboxylating)(NADP+): AT705_13015.
sn-Glycerol 3-phosphate <=> 1-Acyl-sn-glycerol 3-phosphate. sn-Glycerol 3-phosphate + Acyl-CoA <=> 1-Acyl-sn-glycerol 3-phosphate + CoA (R00851, EC 2.3.1.15). Catalysed by glycerol-3-phosphate O-acyltransferase: AT705_12865.
1-Acyl-sn-glycerol 3-phosphate <=> Phosphatidate. Phosphatidate + CoA <=> 1-Acyl-sn-glycerol 3-phosphate + Acyl-CoA (R02241, EC 2.3.1.51). Catalysed by 1-acyl-sn-glycerol-3-phosphate acyltransferase: AT705_14915.
dTDP-4-dehydro-beta-L-rhamnose <=> dTDP-L-rhamnose. dTDP-L-rhamnose + NADP+ <=> dTDP-4-dehydro-beta-L-rhamnose + NADPH + H+ (R02777, EC 1.1.1.133). Catalysed by dTDP-4-dehydrorhamnose reductase: AT705_18575.
(S)-1-Pyrroline-5-carboxylate <=> L-Proline. L-Proline + NAD+ <=> (S)-1-Pyrroline-5-carboxylate + NADH + H+ (R01248, EC 1.5.1.2). Catalysed by pyrroline-5-carboxylate reductase: AT705_15410.
N6-Hydroxy-L-lysine <=> N6-Acetyl-N6-hydroxy-L-lysine. Acetyl-CoA + N6-Hydroxy-L-lysine <=> CoA + N6-Acetyl-N6-hydroxy-L-lysine (R03168, EC 2.3.1.102). Catalysed by acetyl CoA:N6-hydroxylysine acetyl transferase: AT705_07950.
Prephenate <=> 3-(4-Hydroxyphenyl)pyruvate. Prephenate + NAD+ <=> 3-(4-Hydroxyphenyl)pyruvate + CO2 + NADH + H+ (R01728, EC 1.3.1.12). Catalysed by chorismate mutase / prephenate dehydrogenase: tyrA.
Succinate semialdehyde <=> Succinate. Succinate semialdehyde + NAD+ + H2O <=> Succinate + NADH + H+ (R00713, EC 1.2.1.16). Catalysed by succinate-semialdehyde dehydrogenase / glutarate-semialdehyde dehydrogenase: gabD.
Succinate semialdehyde <=> Succinate. Succinate semialdehyde + NADP+ + H2O <=> Succinate + NADPH + H+ (R00714, EC 1.2.1.16, 1.2.1.79). Catalysed by succinate-semialdehyde dehydrogenase / glutarate-semialdehyde dehydrogenase: gabD.
alpha-D-Glucose 6-phosphate <=> D-Glucose 1-phosphate. D-Glucose 1-phosphate <=> alpha-D-Glucose 6-phosphate (R00959, EC 5.4.2.2). Catalysed by phosphoglucomutase: AT705_02420.
L-Ornithine <=> D-Ornithine (R00672, EC 5.1.1.10). Catalysed by amino-acid racemase: AT705_21195.
L-Arogenate <=> L-Phenylalanine. L-Arogenate <=> L-Phenylalanine + H2O + CO2 (R00691, EC 4.2.1.51). Catalysed by chorismate mutase / prephenate dehydratase: AT705_06205.
UDP-N-acetyl-alpha-D-glucosamine <=> UDP-N-acetyl-D-mannosamine (R00420, EC 5.1.3.14). Catalysed by UDP-N-acetylglucosamine 2-epimerase (non-hydrolysing): AT705_09870.
Hexadecanoic acid <=> Palmitoyl-CoA. ATP + Hexadecanoic acid + CoA <=> AMP + Palmitoyl-CoA + Diphosphate (R01280, EC 6.2.1.3). Catalysed by long-chain-fatty-acid---CoA ligase: AT705_18695, AT705_21970.
D-Ribose 5-phosphate <=> 5-Phospho-alpha-D-ribose 1-diphosphate. ATP + D-Ribose 5-phosphate <=> AMP + 5-Phospho-alpha-D-ribose 1-diphosphate (R01049, EC 2.7.6.1). Catalysed by ribose-phosphate pyrophosphokinase: AT705_16310.
2-Oxoadipate <=> Glutaryl-CoA. 2-Oxoadipate + CoA + NAD+ <=> Glutaryl-CoA + CO2 + NADH + H+ (R01933, EC 1.2.1.-). Catalysed by dihydrolipoyl dehydrogenase: AT705_08475, AT705_22725; 2-oxoglutarate dehydrogenase E2 component (dihydrolipoamide succinyltransferase): AT705_04165.
Malonyl-[acyl-carrier protein] + Hexadecanoyl-[acp] <=> 3-Oxostearoyl-[acp]. Hexadecanoyl-[acp] + Malonyl-[acyl-carrier protein] <=> 3-Oxostearoyl-[acp] + Acyl-carrier protein + CO2 (R07762, EC 2.3.1.179, 2.3.1.41). Catalysed by 3-oxoacyl-[acyl-carrier-protein] synthase I: AT705_00250; 3-oxoacyl-[acyl-carrier-protein] synthase II: AT705_05475.
3-Oxostearoyl-[acp] <=> (3R)-3-Hydroxyoctadecanoyl-[acyl-carrier protein]. 3-Oxostearoyl-[acp] + NADPH + H+ <=> (3R)-3-Hydroxyoctadecanoyl-[acyl-carrier protein] + NADP+ (R07763, EC 1.1.1.100). Catalysed by 3-oxoacyl-[acyl-carrier protein] reductase: fabG.
(3R)-3-Hydroxyoctadecanoyl-[acyl-carrier protein] <=> (2E)-Octadecenoyl-[acp]. (3R)-3-Hydroxyoctadecanoyl-[acyl-carrier protein] <=> (2E)-Octadecenoyl-[acp] + H2O (R07764, EC 2.3.1.-, 4.2.1.-). Catalysed by 3-hydroxyacyl-[acyl-carrier-protein] dehydratase: AT705_19105.
(2E)-Octadecenoyl-[acp] <=> Octadecanoyl-[acyl-carrier protein]. (2E)-Octadecenoyl-[acp] + NADH + H+ <=> Octadecanoyl-[acyl-carrier protein] + NAD+ (R07765, EC 1.3.1.9). Catalysed by enoyl-[acyl-carrier protein] reductase II: AT705_08080.
Retinol <=> Retinal. Retinol + NAD+ <=> Retinal + NADH + H+ (R02124, EC 1.1.1.1). Catalysed by S-(hydroxymethyl)glutathione dehydrogenase / alcohol dehydrogenase: AT705_01200, AT705_18625; alcohol dehydrogenase, propanol-preferring: AT705_21005.
CoA <=> Acyl-carrier protein. CoA + Apo-[acyl-carrier protein] <=> Adenosine 3',5'-bisphosphate + Acyl-carrier protein (R01625, EC 2.7.8.7, 2.7.8.-). Catalysed by enterobactin synthetase component D / holo-[acyl-carrier protein] synthase: AT705_10830; 4'-phosphopantetheinyl transferase: AT705_06635.
Pantetheine 4'-phosphate <=> Dephospho-CoA. Dephospho-CoA + H2O <=> Pantetheine 4'-phosphate + AMP (R03036, EC 3.6.1.9). Catalysed by nucleoside triphosphate diphosphatase: mazG (AT705_16955).
Acetoacetyl-CoA <=> Acetoacetate. Succinyl-CoA + Acetoacetate <=> Succinate + Acetoacetyl-CoA (R00410, EC 2.8.3.5). Catalysed by 3-oxoacid CoA-transferase subunit A: AT705_04320; 3-oxoacid CoA-transferase subunit B: AT705_04325.
(S)-3-Hydroxybutanoyl-CoA <=> (R)-3-Hydroxybutanoyl-CoA (R03276, EC 5.1.2.3). Catalysed by 3-hydroxyacyl-CoA dehydrogenase / enoyl-CoA hydratase / 3-hydroxybutyryl-CoA epimerase: fadJ; 3-hydroxyacyl-CoA dehydrogenase / enoyl-CoA hydratase / 3-hydroxybutyryl-CoA epimerase / enoyl-CoA isomerase: fadB.
(R)-3-Hydroxybutanoyl-CoA <=> Poly-beta-hydroxybutyrate. n (R)-3-Hydroxybutanoyl-CoA <=> Poly-beta-hydroxybutyrate + n CoA (R04254, EC 2.3.1.304). Catalysed by poly[(R)-3-hydroxyalkanoate] polymerase subunit PhaC: AT705_07035.
Crotonoyl-CoA <=> Butanoyl-CoA. Butanoyl-CoA + NAD+ <=> Crotonoyl-CoA + NADH + H+ (R01171, EC 1.3.1.44). Catalysed by enoyl-[acyl-carrier protein] reductase / trans-2-enoyl-CoA reductase (NAD+): AT705_15925.
Propanoyl-CoA <=> Propanoyl phosphate. Propanoyl-CoA + Orthophosphate <=> Propanoyl phosphate + CoA (R00921, EC 2.3.1.8). Catalysed by phosphate acetyltransferase: AT705_04510.
Propanoyl-CoA <=> 2-Methylacetoacetyl-CoA. Propanoyl-CoA + Acetyl-CoA <=> CoA + 2-Methylacetoacetyl-CoA (R00927, EC 2.3.1.16). Catalysed by acetyl-CoA acyltransferase: AT705_05350, fadA.
Propanoyl-CoA <=> Enzyme N6-(S-propyldihydrolipoyl)lysine. Propanoyl-CoA + Enzyme N6-(dihydrolipoyl)lysine <=> CoA + Enzyme N6-(S-propyldihydrolipoyl)lysine (R10998, EC 2.3.1.168). Catalysed by 2-oxoisovalerate dehydrogenase E2 component (dihydrolipoyl transacylase): AT705_02440.
L-Glutamate <=> L-Glutamine. L-Glutamine + H2O <=> L-Glutamate + Ammonia (R00256, EC 3.5.1.2, 6.3.5.5). Catalysed by glutaminase: AT705_15595; carbamoyl-phosphate synthase large subunit: carB; carbamoyl-phosphate synthase small subunit: AT705_02055.
2-Oxoglutaramate <=> 2-Oxoglutarate. 2-Oxoglutaramate + H2O <=> 2-Oxoglutarate + Ammonia (R00269, EC 3.5.1.3). Catalysed by omega-amidase: AT705_11385.
L-Glutamate <=> D-Glutamate (R00260, EC 5.1.1.3). Catalysed by glutamate racemase: AT705_13805.
2-Oxoglutarate <=> L-Glutamate. 2 L-Glutamate + NADP+ <=> L-Glutamine + 2-Oxoglutarate + NADPH + H+ (R00114, EC 1.4.1.13). Catalysed by glutamate synthase (NADPH) large chain: gltB; glutamate synthase (NADPH) small chain: AT705_05790.
L-Glutamate <=> (S)-1-Pyrroline-5-carboxylate. (S)-1-Pyrroline-5-carboxylate + NAD+ + 2 H2O <=> L-Glutamate + NADH + H+ (R00707, EC 1.2.1.88). Catalysed by RHH-type transcriptional regulator, proline utilization regulon repressor / proline dehydrogenase / delta 1-pyrroline-5-carboxylate dehydrogenase: putA.
2-Oxoglutarate <=> L-Glutamate. L-Glutamate + NAD+ + H2O <=> 2-Oxoglutarate + Ammonia + NADH + H+ (R00243, EC 1.4.1.2). Catalysed by glutamate dehydrogenase: AT705_01920.
Glyoxylate <=> Glycolate. Glycolate + NADP+ <=> Glyoxylate + NADPH + H+ (R00465, EC 1.1.1.79). Catalysed by glyoxylate/hydroxypyruvate reductase: AT705_06420.
(4R)-4-Hydroxy-2-oxoglutarate <=> L-erythro-4-Hydroxyglutamate. L-erythro-4-Hydroxyglutamate + 2-Oxoglutarate <=> (4R)-4-Hydroxy-2-oxoglutarate + L-Glutamate (R05052, EC 2.6.1.1). Catalysed by aspartate aminotransferase: AT705_06175.
L-erythro-4-Hydroxyglutamate <=> L-1-Pyrroline-3-hydroxy-5-carboxylate. L-1-Pyrroline-3-hydroxy-5-carboxylate + NAD+ + 2 H2O <=> L-erythro-4-Hydroxyglutamate + NADH + H+ (R04444, EC 1.2.1.88). Catalysed by RHH-type transcriptional regulator, proline utilization regulon repressor / proline dehydrogenase / delta 1-pyrroline-5-carboxylate dehydrogenase: putA.
L-erythro-4-Hydroxyglutamate <=> L-1-Pyrroline-3-hydroxy-5-carboxylate. L-1-Pyrroline-3-hydroxy-5-carboxylate + NADP+ + 2 H2O <=> L-erythro-4-Hydroxyglutamate + NADPH + H+ (R04445, EC 1.2.1.88). Catalysed by RHH-type transcriptional regulator, proline utilization regulon repressor / proline dehydrogenase / delta 1-pyrroline-5-carboxylate dehydrogenase: putA.
L-erythro-4-Hydroxyglutamate <=> L-4-Hydroxyglutamate semialdehyde. L-erythro-4-Hydroxyglutamate + NADH + H+ <=> L-4-Hydroxyglutamate semialdehyde + NAD+ + H2O (R05051, EC 1.2.1.88). Catalysed by RHH-type transcriptional regulator, proline utilization regulon repressor / proline dehydrogenase / delta 1-pyrroline-5-carboxylate dehydrogenase: putA.
Glycine <=> L-2-Amino-3-oxobutanoic acid. Acetyl-CoA + Glycine <=> CoA + L-2-Amino-3-oxobutanoic acid (R00371, EC 2.3.1.29). Catalysed by glycine C-acetyltransferase: AT705_15680.
Glycine <=> L-Threonine. L-Threonine <=> Glycine + Acetaldehyde (R00751, EC 4.1.2.48). Catalysed by threonine aldolase: AT705_21185.
L-Threonine <=> L-2-Amino-3-oxobutanoic acid. L-Threonine + NAD+ <=> L-2-Amino-3-oxobutanoic acid + NADH + H+ (R01465, EC 1.1.1.103). Catalysed by threonine 3-dehydrogenase: tdh (AT705_15685).
Glycine <=> Hydrogen cyanide. Glycine + 2 Acceptor <=> Hydrogen cyanide + CO2 + 2 Reduced acceptor (R05704, EC 1.4.99.5). Catalysed by hydrogen cyanide synthase HcnA: AT705_00060; hydrogen cyanide synthase HcnB: AT705_00065; hydrogen cyanide synthase HcnC: AT705_00070.
D-Aspartate <=> Oxaloacetate. D-Aspartate + H2O + Oxygen <=> Oxaloacetate + Ammonia + Hydrogen peroxide (R00359, EC 1.4.3.1). Catalysed by D-aspartate oxidase: AT705_22685.
Acetate <=> Acetyl adenylate. ATP + Acetate <=> Diphosphate + Acetyl adenylate (R00316, EC 6.2.1.1). Catalysed by acetyl-CoA synthetase: AT705_15040.
Acetyl adenylate <=> Acetyl-CoA. Acetyl adenylate + CoA <=> AMP + Acetyl-CoA (R00236, EC 6.2.1.1). Catalysed by acetyl-CoA synthetase: AT705_15040.
Acetaldehyde <=> Phosphonoacetaldehyde. Phosphonoacetaldehyde + H2O <=> Acetaldehyde + Orthophosphate (R00747, EC 3.11.1.1). Catalysed by phosphonoacetaldehyde hydrolase: AT705_15110.
Pyruvate <=> Acetyl-CoA. Pyruvate + CoA + NAD+ <=> Acetyl-CoA + CO2 + NADH + H+ (R00209, EC 1.2.1.104). Catalysed by pyruvate dehydrogenase E1 component: aceE (AT705_08485); dihydrolipoyl dehydrogenase: AT705_08475, AT705_22725; pyruvate dehydrogenase E2 component (dihydrolipoyllysine-residue acetyltransferase): aceF (AT705_08480).
Pyruvate <=> (R)-Lactate. (R)-Lactate + NAD+ <=> Pyruvate + NADH + H+ (R00704, EC 1.1.1.28). Catalysed by D-lactate dehydrogenase: AT705_04430.
Pyruvate <=> L-Cysteine. L-Cysteine + H2O <=> Hydrogen sulfide + Pyruvate + Ammonia (R00782, EC 4.4.1.13). Catalysed by cysteine-S-conjugate beta-lyase: AT705_01520.
L-Cystine <=> Thiocysteine. L-Cystine + H2O <=> Pyruvate + Ammonia + Thiocysteine (R02408, EC 4.4.1.13). Catalysed by cysteine-S-conjugate beta-lyase: AT705_01520.
L-Cysteate <=> 3-Sulfopyruvate. L-Cysteate + 2-Oxoglutarate <=> 3-Sulfopyruvate + L-Glutamate (R02433, EC 2.6.1.1). Catalysed by aspartate aminotransferase: AT705_06175.
D-Alanine <=> D-Alanyl-D-alanine. ATP + 2 D-Alanine <=> ADP + Orthophosphate + D-Alanyl-D-alanine (R01150, EC 6.3.2.4). Catalysed by D-alanine-D-alanine ligase: AT705_10070.
Pyruvate <=> Mercaptopyruvate. Mercaptopyruvate + Thioredoxin <=> Hydrogen sulfide + Pyruvate + Thioredoxin disulfide (R03105, EC 2.8.1.2). Catalysed by thiosulfate/3-mercaptopyruvate sulfurtransferase: AT705_14355.
L-Cysteine <=> D-Cysteine (R00903, EC 5.1.1.10). Catalysed by amino-acid racemase: AT705_21195.
3-Sulfinylpyruvate <=> 3-Sulfino-L-alanine. 3-Sulfino-L-alanine + 2-Oxoglutarate <=> 3-Sulfinylpyruvate + L-Glutamate (R02619, EC 2.6.1.1). Catalysed by aspartate aminotransferase: AT705_06175.
L-Cysteine + [Enzyme]-cysteine <=> [Enzyme]-S-sulfanylcysteine. [Enzyme]-cysteine + L-Cysteine <=> [Enzyme]-S-sulfanylcysteine + L-Alanine (R07460, EC 2.8.1.7). Catalysed by cysteine desulfurase: AT705_00305, AT705_08675.
Mercaptopyruvate <=> L-Cysteine. L-Cysteine + 2-Oxoglutarate <=> Mercaptopyruvate + Glutamate (R00896, EC 2.6.1.1). Catalysed by aspartate aminotransferase: AT705_06175.
Methylglyoxal <=> Hydroxyacetone. Methylglyoxal + NADPH + H+ <=> Hydroxyacetone + NADP+ (R02528, EC 1.1.1.-). Catalysed by NADP-dependent alcohol dehydrogenase: AT705_15020.
Phosphoenolpyruvate <=> Pyruvate. Nucleoside triphosphate + Pyruvate <=> NDP + Phosphoenolpyruvate (R02320, EC 2.7.1.40). Catalysed by pyruvate kinase: AT705_03415.
Oxaloacetate <=> L-Aspartate. L-Aspartate + H2O + Oxygen <=> Oxaloacetate + Ammonia + Hydrogen peroxide (R00357, EC 1.4.3.16). Catalysed by L-aspartate oxidase: AT705_05995.
Oxaloacetate <=> Pyruvate. Oxaloacetate + 2 Sodium cation <=> Pyruvate + CO2 + 2 Sodium cation (R12212, EC 7.2.4.2). Catalysed by oxaloacetate decarboxylase (Na+ extruding) subunit alpha: AT705_07615; oxaloacetate decarboxylase (Na+ extruding) subunit gamma: AT705_07620; carboxybiotin decarboxylase: AT705_07610.
Glyoxylate <=> Glycolate. Glycolate + NAD+ <=> Glyoxylate + NADH + H+ (R00717, EC 1.1.1.29). Catalysed by glycerate dehydrogenase: AT705_17400.
2-Oxoglutarate <=> Succinyl-CoA. 2-Oxoglutarate + CoA + NAD+ <=> Succinyl-CoA + CO2 + NADH + H+ (R08549, EC 1.2.1.105). Catalysed by 2-oxoglutarate dehydrogenase E1 component: AT705_04170; dihydrolipoyl dehydrogenase: AT705_08475, AT705_22725; 2-oxoglutarate dehydrogenase E2 component (dihydrolipoamide succinyltransferase): AT705_04165.
D-Glutamate <=> D-Glutamine. D-Glutamine + H2O <=> D-Glutamate + Ammonia (R01579, EC 3.5.1.2). Catalysed by glutaminase: AT705_15595.
L-Glutamine <=> D-Glutamine (R00579, EC 5.1.1.10). Catalysed by amino-acid racemase: AT705_21195.
2-Methylprop-2-enoyl-CoA <=> (S)-3-Hydroxyisobutyryl-CoA. 2-Methylprop-2-enoyl-CoA + H2O <=> (S)-3-Hydroxyisobutyryl-CoA (R04224, EC 4.2.1.17). Catalysed by 3-hydroxyacyl-CoA dehydrogenase / enoyl-CoA hydratase / 3-hydroxybutyryl-CoA epimerase: fadJ; 3-hydroxyacyl-CoA dehydrogenase / enoyl-CoA hydratase / 3-hydroxybutyryl-CoA epimerase / enoyl-CoA isomerase: fadB.
(S)-3-Hydroxyisobutyrate <=> (S)-Methylmalonate semialdehyde. (S)-3-Hydroxyisobutyrate + NAD+ <=> (S)-Methylmalonate semialdehyde + NADH + H+ (R05066, EC 1.1.1.31). Catalysed by 3-hydroxyisobutyrate dehydrogenase: AT705_04260.
(S)-Methylmalonate semialdehyde <=> Propanoyl-CoA. (S)-Methylmalonate semialdehyde + CoA + NAD+ <=> Propanoyl-CoA + CO2 + NADH + H+ (R00935, EC 1.2.1.27). Catalysed by malonate-semialdehyde dehydrogenase (acetylating) / methylmalonate-semialdehyde dehydrogenase: AT705_04280.
2-Methylpropanoyl-CoA <=> [Dihydrolipoyllysine-residue (2-methylpropanoyl)transferase] S-(2-methylpropanoyl)dihydrolipoyllysine. 2-Methylpropanoyl-CoA + Enzyme N6-(dihydrolipoyl)lysine <=> CoA + [Dihydrolipoyllysine-residue (2-methylpropanoyl)transferase] S-(2-methylpropanoyl)dihydrolipoyllysine (R02662, EC 2.3.1.168). Catalysed by 2-oxoisovalerate dehydrogenase E2 component (dihydrolipoyl transacylase): AT705_02440.
(9Z,12Z,15Z)-Octadecatrienoic acid <=> Phosphatidylcholine. Phosphatidylcholine + H2O <=> 1-Acyl-sn-glycero-3-phosphocholine + (9Z,12Z,15Z)-Octadecatrienoic acid (R07859, EC 3.1.1.4). Catalysed by phospholipase A1/A2: AT705_10615.
(9Z,12Z,15Z)-Octadecatrienoic acid <=> Phosphatidylcholine. Phosphatidylcholine + H2O <=> 2-Acyl-sn-glycero-3-phosphocholine + (9Z,12Z,15Z)-Octadecatrienoic acid (R07860, EC 3.1.1.32). Catalysed by phospholipase A1/A2: AT705_10615.
Phenylpyruvate <=> 2-Hydroxyphenylacetate. Phenylpyruvate + Oxygen <=> 2-Hydroxyphenylacetate + CO2 (R01372, EC 1.13.11.27). Catalysed by 4-hydroxyphenylpyruvate dioxygenase: AT705_18220.
L-Phenylalanine <=> 2-Phenylacetamide. L-Phenylalanine + Oxygen <=> 2-Phenylacetamide + CO2 (R00698, EC 1.11.1.21). Catalysed by catalase-peroxidase: AT705_19635.
L-Phenylalanine <=> L-Tyrosine. Tetrahydrobiopterin + L-Phenylalanine + Oxygen <=> Dihydrobiopterin + L-Tyrosine + H2O (R01795, EC 1.14.16.1). Catalysed by phenylalanine-4-hydroxylase: phhA (AT705_16930).
Mandelonitrile <=> Prunasin. Prunasin + H2O <=> Mandelonitrile + D-Glucose (R02558, EC 3.2.1.21). Catalysed by beta-glucosidase: AT705_21400.
Prunasin <=> Amygdalin. Prunasin + D-Glucose <=> Amygdalin + H2O (R02985, EC 3.2.1.21). Catalysed by beta-glucosidase: AT705_21400.
Quercetin <=> Isoquercitrin. Isoquercitrin + H2O <=> Quercetin + beta-D-Glucose (R13065, EC 3.2.1.21). Catalysed by beta-glucosidase: AT705_21400.
4-Coumaryl alcohol <=> p-Hydroxyphenyl lignin (R04007, EC 1.11.1.21). Catalysed by catalase-peroxidase: AT705_19635.
Coniferyl alcohol <=> Guaiacyl lignin (R02596, EC 1.11.1.21). Catalysed by catalase-peroxidase: AT705_19635.
Sinapyl alcohol <=> Syringyl lignin (R03919, EC 1.11.1.21). Catalysed by catalase-peroxidase: AT705_19635.
Itaconate <=> Itaconyl-CoA. ATP + Itaconate + CoA <=> ADP + Orthophosphate + Itaconyl-CoA (R02404, EC 6.2.1.5). Catalysed by succinyl-CoA synthetase alpha subunit: AT705_04155; succinyl-CoA synthetase beta subunit: sucC.
Glycerone phosphate <=> Methylglyoxal. Glycerone phosphate <=> Methylglyoxal + Orthophosphate (R01016, EC 4.2.3.3). Catalysed by methylglyoxal synthase: AT705_06665.
GTP <=> GMP. GTP + H2O <=> GMP + Diphosphate (R00426, EC 3.6.1.9). Catalysed by nucleoside triphosphate diphosphatase: mazG.
GTP <=> Guanosine 3'-diphosphate 5'-triphosphate. ATP + GTP <=> AMP + Guanosine 3'-diphosphate 5'-triphosphate (R00429, EC 2.7.6.5). Catalysed by GTP pyrophosphokinase: relA (AT705_16950); GTP diphosphokinase / guanosine-3',5'-bis(diphosphate) 3'-diphosphatase: AT705_09525.
Guanosine 3'-diphosphate 5'-triphosphate <=> Guanosine 3',5'-bis(diphosphate). Guanosine 3'-diphosphate 5'-triphosphate + H2O <=> Guanosine 3',5'-bis(diphosphate) + Orthophosphate (R03409, EC 3.6.1.11, 3.6.1.40). Catalysed by exopolyphosphatase / guanosine-5'-triphosphate,3'-diphosphate pyrophosphatase: AT705_12700, AT705_14625.
Guanosine 3',5'-bis(diphosphate) <=> GDP. Guanosine 3',5'-bis(diphosphate) + H2O <=> GDP + Diphosphate (R00336, EC 3.1.7.2). Catalysed by GTP diphosphokinase / guanosine-3',5'-bis(diphosphate) 3'-diphosphatase: AT705_09525.
GDP <=> GTP. GTP + Pyruvate <=> GDP + Phosphoenolpyruvate (R00430, EC 2.7.1.40). Catalysed by pyruvate kinase: AT705_03415.
GTP <=> 3',5'-Cyclic GMP. GTP <=> 3',5'-Cyclic GMP + Diphosphate (R00434, EC 4.6.1.1). Catalysed by adenylate cyclase: AT705_11670, AT705_20555.
GMP <=> Guanosine. ATP + Guanosine <=> ADP + GMP (R01228, EC 2.7.1.73). Catalysed by inosine kinase: AT705_15600.
Xanthosine 5'-phosphate <=> Xanthosine. Xanthosine 5'-phosphate + H2O <=> Xanthosine + Orthophosphate (R02719, EC 3.1.3.5). Catalysed by 5'/3'-nucleotidase: AT705_09110; 5'-nucleotidase / UDP-sugar diphosphatase: ushA.
Xanthosine <=> Xanthine. Xanthosine + Orthophosphate <=> Xanthine + alpha-D-Ribose 1-phosphate (R02297, EC 2.4.2.1). Catalysed by purine-nucleoside phosphorylase: deoD.
dGTP <=> dGMP. dGTP + H2O <=> dGMP + Diphosphate (R01855, EC 3.6.1.-). Catalysed by XTP/dITP diphosphohydrolase: AT705_15395.
dGTP <=> Deoxyguanosine. dGTP + H2O <=> Deoxyguanosine + Triphosphate (R01856, EC 3.1.5.1). Catalysed by dGTPase: AT705_00135, AT705_04360.
Deoxyguanosine <=> dGMP. dGMP + H2O <=> Deoxyguanosine + Orthophosphate (R01968, EC 3.1.3.5). Catalysed by 5'/3'-nucleotidase: AT705_09110; 5'-nucleotidase / UDP-sugar diphosphatase: ushA.
Deoxyguanosine <=> Guanine. Deoxyguanosine + Orthophosphate <=> Guanine + 2-Deoxy-D-ribose 1-phosphate (R01969, EC 2.4.2.1). Catalysed by purine-nucleoside phosphorylase: deoD.
Dihydrofolate <=> Folate. Dihydrofolate + NAD+ <=> Folate + NADH + H+ (R02235, EC 1.5.1.3). Catalysed by dihydrofolate reductase: AT705_09585.
Folate <=> Tetrahydrofolate. Tetrahydrofolate + 2 NAD+ <=> Folate + 2 NADH + 2 H+ (R00937, EC 1.5.1.3). Catalysed by dihydrofolate reductase: AT705_09585.
Tetrahydrofolate <=> 10-Formyltetrahydrofolate. 10-Formyltetrahydrofolate + H2O <=> Formate + Tetrahydrofolate (R00944, EC 3.5.1.10). Catalysed by formyltetrahydrofolate deformylase: AT705_15050.
Folinic acid <=> 5,10-Methenyltetrahydrofolate. ATP + Folinic acid + H+ <=> ADP + Orthophosphate + 5,10-Methenyltetrahydrofolate (R02301, EC 6.3.3.2). Catalysed by 5-formyltetrahydrofolate cyclo-ligase: AT705_15820.
Tetrahydrofolate <=> 10-Formyltetrahydrofolate. L-Methionyl-tRNA + 10-Formyltetrahydrofolate <=> Tetrahydrofolate + N-Formylmethionyl-tRNA (R03940, EC 2.1.2.9). Catalysed by methionyl-tRNA formyltransferase: fmt (AT705_12255), AT705_20105.
Tetrahydrofolate <=> 5,10-Methenyltetrahydrofolate. 5'-Phosphoribosylglycinamide + 5,10-Methenyltetrahydrofolate + H2O <=> 5'-Phosphoribosyl-N-formylglycinamide + Tetrahydrofolate (R04326, EC 2.1.2.2). Catalysed by phosphoribosylglycinamide formyltransferase 1: purN.
Folate <=> Tetrahydrofolate. Tetrahydrofolate + 2 NADP+ <=> Folate + 2 NADPH + 2 H+ (R00940, EC 1.5.1.3). Catalysed by dihydrofolate reductase: AT705_09585.
Dihydrofolate <=> Folate. Dihydrofolate + NADP+ <=> Folate + NADPH + H+ (R02236, EC 1.5.1.3). Catalysed by dihydrofolate reductase: AT705_09585.
Thiosulfate <=> Sulfite. Thiosulfate + Cyanide ion <=> Sulfite + Thiocyanate (R01931, EC 2.8.1.1). Catalysed by thiosulfate/3-mercaptopyruvate sulfurtransferase: AT705_14355; thiosulfate sulfurtransferase: AT705_15690; thiosulfate sulfurtransferase: AT705_11125.
P1,P4-Bis(5'-adenosyl)tetraphosphate <=> ADP. P1,P4-Bis(5'-adenosyl)tetraphosphate + H2O <=> 2 ADP (R00125, EC 3.6.1.41). Catalysed by bis(5'-nucleosyl)-tetraphosphatase (symmetrical): AT705_06780.
AMP <=> Adenine. AMP + H2O <=> Adenine + D-Ribose 5-phosphate (R00182, EC 3.2.2.4). Catalysed by pyrimidine/purine-5'-nucleotide nucleosidase: AT705_21860.
Adenosine <=> Adenine. Adenosine + Orthophosphate <=> Adenine + alpha-D-Ribose 1-phosphate (R01561, EC 2.4.2.1). Catalysed by purine-nucleoside phosphorylase: deoD; purine-nucleoside/S-methyl-5'-thioadenosine phosphorylase / adenosine deaminase: AT705_06295.
AMP <=> Adenine. AMP + Diphosphate <=> Adenine + 5-Phospho-alpha-D-ribose 1-diphosphate (R00190, EC 2.4.2.7). Catalysed by adenine phosphoribosyltransferase: AT705_04825, AT705_10800.
ATP <=> AMP. ATP + H2O <=> AMP + Diphosphate (R00087, EC 3.6.1.9). Catalysed by nucleoside triphosphate diphosphatase: mazG.
ATP <=> 3',5'-Cyclic AMP. ATP <=> 3',5'-Cyclic AMP + Diphosphate (R00089, EC 4.6.1.1). Catalysed by adenylate cyclase: AT705_11670, AT705_20555.
3',5'-Cyclic AMP <=> AMP. 3',5'-Cyclic AMP + H2O <=> AMP (R00191, EC 3.1.4.53). Catalysed by 3',5'-cyclic-AMP phosphodiesterase: AT705_15495.
dATP <=> dADP. dATP + Pyruvate <=> dADP + Phosphoenolpyruvate (R01138, EC 2.7.1.40). Catalysed by pyruvate kinase: AT705_03415.
dADP <=> dAMP. ATP + dAMP <=> ADP + dADP (R01547, EC 2.7.4.3). Catalysed by adenylate kinase: AT705_01460.
dAMP <=> Deoxyadenosine. dAMP + H2O <=> Deoxyadenosine + Orthophosphate (R02088, EC 3.1.3.5). Catalysed by 5'/3'-nucleotidase: AT705_09110; 5'-nucleotidase / UDP-sugar diphosphatase: ushA.
Deoxyadenosine <=> Deoxyinosine. Deoxyadenosine + H2O <=> Deoxyinosine + Ammonia (R02556, EC 3.5.4.4). Catalysed by adenosine deaminase: AT705_12630.
Deoxyadenosine <=> Adenine. Deoxyadenosine + Orthophosphate <=> Adenine + 2-Deoxy-D-ribose 1-phosphate (R02557, EC 2.4.2.1). Catalysed by purine-nucleoside phosphorylase: deoD.
L-Methionine <=> Methanethiol. L-Methionine + H2O <=> Methanethiol + Ammonia + 2-Oxobutanoate (R00654, EC 4.4.1.11). Catalysed by methionine-gamma-lyase: AT705_16925.
L-Methionine <=> L-Methionine S-oxide. L-Methionine + Thioredoxin disulfide + H2O <=> L-Methionine S-oxide + Thioredoxin (R02025, EC 1.8.4.14). Catalysed by L-methionine (R)-S-oxide reductase: AT705_01870, AT705_06180.
Cob(I)yrinate a,c diamide <=> Adenosyl cobyrinate a,c diamide. Cob(I)yrinate a,c diamide + ATP <=> Adenosyl cobyrinate a,c diamide + Triphosphate (R05220, EC 2.5.1.17). Catalysed by cob(I)alamin adenosyltransferase: AT705_16005.
1-(5'-Phosphoribosyl)-5-amino-4-imidazolecarboxamide <=> 5-Amino-4-imidazolecarboxyamide. 1-(5'-Phosphoribosyl)-5-amino-4-imidazolecarboxamide + Diphosphate <=> 5-Amino-4-imidazolecarboxyamide + 5-Phospho-alpha-D-ribose 1-diphosphate (R04378, EC 2.4.2.7). Catalysed by adenine phosphoribosyltransferase: AT705_04825, AT705_10800.
IMP <=> Inosine. ATP + Inosine <=> ADP + IMP (R01131, EC 2.7.1.73). Catalysed by inosine kinase: AT705_15600.
Hypoxanthine <=> Deoxyinosine. Deoxyinosine + Orthophosphate <=> Hypoxanthine + 2-Deoxy-D-ribose 1-phosphate (R02748, EC 2.4.2.1). Catalysed by purine-nucleoside phosphorylase: deoD.
Dimethylallyl diphosphate <=> tRNA containing 6-isopentenyladenosine. Dimethylallyl diphosphate + tRNA adenine <=> Diphosphate + tRNA containing 6-isopentenyladenosine (R01122, EC 2.5.1.75). Catalysed by tRNA dimethylallyltransferase: AT705_08780.
3-Methyl-2-oxobutanoic acid <=> L-Valine. L-Valine + Pyruvate <=> 3-Methyl-2-oxobutanoic acid + L-Alanine (R01215, EC 2.6.1.66). Catalysed by alanine-synthesizing transaminase: AT705_04540.
3-Methyl-2-oxobutanoic acid <=> L-Valine. L-Valine + H2O + NAD+ <=> 3-Methyl-2-oxobutanoic acid + Ammonia + NADH + H+ (R01434, EC 1.4.1.9). Catalysed by leucine dehydrogenase: AT705_04895.
3-Methyl-2-oxobutanoic acid <=> [Dihydrolipoyllysine-residue (2-methylpropanoyl)transferase] S-(2-methylpropanoyl)dihydrolipoyllysine. 3-Methyl-2-oxobutanoic acid + Enzyme N6-(lipoyl)lysine <=> [Dihydrolipoyllysine-residue (2-methylpropanoyl)transferase] S-(2-methylpropanoyl)dihydrolipoyllysine + CO2 (R01701, EC 1.2.4.4). Catalysed by 2-oxoisovalerate dehydrogenase E1 component subunit alpha: AT705_02430; 2-oxoisovalerate dehydrogenase E1 component subunit beta: AT705_02435.
2-Oxobutanoate <=> 2-(alpha-Hydroxypropyl)thiamine diphosphate. 2-Oxobutanoate + Thiamin diphosphate <=> 2-(alpha-Hydroxypropyl)thiamine diphosphate + CO2 (R10996, EC 1.2.4.4). Catalysed by 2-oxoisovalerate dehydrogenase E1 component subunit alpha: AT705_02430; 2-oxoisovalerate dehydrogenase E1 component subunit beta: AT705_02435.
2-(alpha-Hydroxypropyl)thiamine diphosphate <=> Enzyme N6-(S-propyldihydrolipoyl)lysine. 2-(alpha-Hydroxypropyl)thiamine diphosphate + Enzyme N6-(lipoyl)lysine <=> Enzyme N6-(S-propyldihydrolipoyl)lysine + Thiamin diphosphate (R10997, EC 1.2.4.4). Catalysed by 2-oxoisovalerate dehydrogenase E1 component subunit alpha: AT705_02430; 2-oxoisovalerate dehydrogenase E1 component subunit beta: AT705_02435.
(S)-3-Methyl-2-oxopentanoic acid <=> L-Isoleucine. L-Isoleucine + NAD+ + H2O <=> (S)-3-Methyl-2-oxopentanoic acid + Ammonia + NADH + H+ (R02196, EC 1.4.1.9). Catalysed by leucine dehydrogenase: AT705_04895.
